# Steroid degradation - Staphylococcus aureus 502A
KEGG pathway saud00984
Organism: Staphylococcus aureus 502A (Prokaryotes > Bacteria > Bacilli > Staphylococcus)
Genes are placed on KEGG's reference pathway by orthology. The organism may not use every step.
Class: Metabolism > Xenobiotics biodegradation and metabolism

Reactions
3-[(3aS,4S,5R,7aS)-5-Hydroxy-7a-methyl-1-oxooctahydro-1H-inden-4-yl]-3-oxopropanoyl-CoA => Acetyl-CoA + (3aS,4S,5R,7aS)-5-Hydroxy-7a-methyl-1-oxooctahydro-1H-indene-4-carboxyl-CoA. 3-[(3aS,4S,5R,7aS)-5-Hydroxy-7a-methyl-1-oxooctahydro-1H-inden-4-yl]-3-oxopropanoyl-CoA + CoA <=> (3aS,4S,5R,7aS)-5-Hydroxy-7a-methyl-1-oxooctahydro-1H-indene-4-carboxyl-CoA + Acetyl-CoA (R13479, EC 2.3.1.16). Catalysed by acetyl-CoA acyltransferase: CH52_04570.
9-Carboxy-6-methyl-3,7-dioxononanoyl-CoA => Acetyl-CoA + 7-Carboxy-4-methyl-5-oxoheptanoyl-CoA. 9-Carboxy-6-methyl-3,7-dioxononanoyl-CoA + CoA <=> 7-Carboxy-4-methyl-5-oxoheptanoyl-CoA + Acetyl-CoA (R13483, EC 2.3.1.16). Catalysed by acetyl-CoA acyltransferase: CH52_04570.
3,24-Dioxocholest-4-en-26-oyl-CoA => Propanoyl-CoA + 3-Oxochol-4-en-24-oyl-CoA. 3,24-Dioxocholest-4-en-26-oyl-CoA + CoA <=> 3-Oxochol-4-en-24-oyl-CoA + Propanoyl-CoA (R13467, EC 2.3.1.16). Catalysed by acetyl-CoA acyltransferase: CH52_04570.
3,22-Dioxochol-4-en-24-oyl-CoA => Acetyl-CoA + 3-Oxopregnene-20-carboxyl-CoA. 3,22-Dioxochol-4-en-24-oyl-CoA + CoA <=> 3-Oxopregnene-20-carboxyl-CoA + Acetyl-CoA (R13471, EC 2.3.1.16). Catalysed by acetyl-CoA acyltransferase: CH52_04570.
